Various types of N-glycan biosynthesis in Escherichia coli str. K-12 substr. MG1655
Subsystem of results_no_weight_file (opencobra/cobratoolbox), a genome-scale metabolic model of Escherichia coli str. K-12 substr. MG1655. It holds 24 reactions.
The model file names no subsystems; reactions are grouped by the subsystem or pathway that their identifiers have in BiGG, VMH, KEGG or MetaCyc, so a group may be only a fragment of its pathway.

- UDP-xylose + (GlcNAc)4(Man)3(Asn)1 <-> UDP + (GlcNAc)4(Man)3(Xyl)1(Asn)1 in the cytosol. UDP-glucose:hydroquinone-O-b-D-glucosyltransferase, no gene assigned.
- GDP-L-fucose + (GlcNAc)4(Man)3(Xyl)1(Asn)1 <-> GDP + (GlcNAc)4(LFuc)1(Man)3(Xyl)1(Asn)1 in the cytosol. R09318, no gene assigned.
- H2O + (GlcNAc)2(Man)9(Asn)1 <-> man + (GlcNAc)2(Man)8(Asn)1 in the cytosol. R06722, no gene assigned.
- GDP-mannose + (GlcNAc)2(Man)8(Asn)1 <-> GDP + (GlcNAc)2(Man)9(Asn)1 in the cytosol. R08599, no gene assigned.
- GDP-L-fucose + (GlcNAc)3(Man)3(Asn)1 <-> GDP + (GlcNAc)3(LFuc)1(Man)3(Asn)1 in the cytosol. R09319, no gene assigned.
- UDP-galactose + (GlcNAc)3(LFuc)1(Man)3(Asn)1 <-> UDP + (Gal)1(GlcNAc)3(LFuc)1(Man)3(Asn)1 in the cytosol. R09320, no gene assigned.
- H2O + (Gal)1(GlcNAc)3(LFuc)1(Man)3(Asn)1 <-> N-Acetyl-D-glucosamine + (Gal)1(GlcNAc)2(LFuc)1(Man)3(Asn)1 in the cytosol. R09323, no gene assigned.
- GDP-L-fucose + (Gal)1(GlcNAc)2(LFuc)1(Man)3(Asn)1 <-> GDP + (Gal)1(GlcNAc)2(LFuc)2(Man)3(Asn)1 in the cytosol. R09324, no gene assigned.
- UDP-xylose + (GlcNAc)4(Man)3(Asn)1 <-> UDP + (GlcNAc)4(Man)3(Xyl)1(Asn)1 in the extracellular space. UDP-glucose:hydroquinone-O-b-D-glucosyltransferase, no gene assigned.
- GDP-L-fucose + (GlcNAc)4(Man)3(Xyl)1(Asn)1 <-> GDP + (GlcNAc)4(LFuc)1(Man)3(Xyl)1(Asn)1 in the extracellular space. R09318_e, no gene assigned.
- H2O + (GlcNAc)2(Man)9(Asn)1 <-> man + (GlcNAc)2(Man)8(Asn)1 in the extracellular space. R06722_e, no gene assigned.
- GDP-mannose + (GlcNAc)2(Man)8(Asn)1 <-> GDP + (GlcNAc)2(Man)9(Asn)1 in the extracellular space. R08599_e, no gene assigned.
- GDP-L-fucose + (GlcNAc)3(Man)3(Asn)1 <-> GDP + (GlcNAc)3(LFuc)1(Man)3(Asn)1 in the extracellular space. R09319_e, no gene assigned.
- UDP-galactose + (GlcNAc)3(LFuc)1(Man)3(Asn)1 <-> UDP + (Gal)1(GlcNAc)3(LFuc)1(Man)3(Asn)1 in the extracellular space. R09320_e, no gene assigned.
- H2O + (Gal)1(GlcNAc)3(LFuc)1(Man)3(Asn)1 <-> N-Acetyl-D-glucosamine + (Gal)1(GlcNAc)2(LFuc)1(Man)3(Asn)1 in the extracellular space. R09323_e, no gene assigned.
- GDP-L-fucose + (Gal)1(GlcNAc)2(LFuc)1(Man)3(Asn)1 <-> GDP + (Gal)1(GlcNAc)2(LFuc)2(Man)3(Asn)1 in the extracellular space. R09324_e, no gene assigned.
- UDP-xylose + (GlcNAc)4(Man)3(Asn)1 <-> UDP + (GlcNAc)4(Man)3(Xyl)1(Asn)1 in the periplasm. UDP-glucose:hydroquinone-O-b-D-glucosyltransferase, no gene assigned.
- GDP-L-fucose + (GlcNAc)4(Man)3(Xyl)1(Asn)1 <-> GDP + (GlcNAc)4(LFuc)1(Man)3(Xyl)1(Asn)1 in the periplasm. R09318_p, no gene assigned.
- H2O + (GlcNAc)2(Man)9(Asn)1 <-> man + (GlcNAc)2(Man)8(Asn)1 in the periplasm. R06722_p, no gene assigned.
- GDP-mannose + (GlcNAc)2(Man)8(Asn)1 <-> GDP + (GlcNAc)2(Man)9(Asn)1 in the periplasm. R08599_p, no gene assigned.
- GDP-L-fucose + (GlcNAc)3(Man)3(Asn)1 <-> GDP + (GlcNAc)3(LFuc)1(Man)3(Asn)1 in the periplasm. R09319_p, no gene assigned.
- UDP-galactose + (GlcNAc)3(LFuc)1(Man)3(Asn)1 <-> UDP + (Gal)1(GlcNAc)3(LFuc)1(Man)3(Asn)1 in the periplasm. R09320_p, no gene assigned.
- H2O + (Gal)1(GlcNAc)3(LFuc)1(Man)3(Asn)1 <-> N-Acetyl-D-glucosamine + (Gal)1(GlcNAc)2(LFuc)1(Man)3(Asn)1 in the periplasm. R09323_p, no gene assigned.
- GDP-L-fucose + (Gal)1(GlcNAc)2(LFuc)1(Man)3(Asn)1 <-> GDP + (Gal)1(GlcNAc)2(LFuc)2(Man)3(Asn)1 in the periplasm. R09324_p, no gene assigned.